# Cardiolipin Biosynthesis CL(i-14:0/a-13:0/i-24:0/i-15:0) (SMP0061146, PW062097)

Organism: Homo sapiens
Category: Disease

## Description
Cardiolipin (CL) is an important component of the inner mitochondrial membrane where it constitutes about 20% of the total lipid composition. It is essential for the optimal function of numerous enzymes that are involved in mitochondrial energy metabolism. (Wikipedia) Cardiolipin biosynthesis occurs mainly in the mitochondria, but there also exists an alternative synthesis route for CDP-diacylglycerol that takes place in the endoplasmic reticulum. This second route may supplement this pathway. All membrane-localized enzymes are coloured dark green in the image. First, dihydroxyacetone phosphate (or glycerone phosphate) from glycolysis is used by the cytosolic enzyme glycerol-3-phosphate dehydrogenase [NAD(+)] to synthesize sn-glycerol 3-phosphate. Second, the mitochondrial outer membrane enzyme glycerol-3-phosphate acyltransferase esterifies an acyl-group to the sn-1 position of sn-glycerol 3-phosphate to form 1-acyl-sn-glycerol 3-phosphate (lysophosphatidic acid or LPA). Third, the enzyme 1-acyl-sn-glycerol-3-phosphate acyltransferase converts LPA into phosphatidic acid (PA or 1,2-diacyl-sn-glycerol 3-phosphate) by esterifying an acyl-group to the sn-2 position of the glycerol backbone. PA is then transferred to the inner mitochondrial membrane to continue cardiolipin synthesis. Fourth, magnesium-dependent phosphatidate cytidylyltransferase catalyzes the conversion of PA into CDP-diacylglycerol. Fifth, CDP-diacylglycerol--glycerol-3-phosphate 3-phosphatidyltransferase synthesizes phosphatidylglycerophosphate (PGP). Sixth, phosphatidylglycerophosphatase and protein-tyrosine phosphatase dephosphorylates PGP to form phosphatidylglycerol (PG). Last, cardiolipin synthase catalyzes the synthesis of cardiolipin by transferring a phosphatidyl group from a second CDP-diacylglycerol to PG. It requires a divalent metal cation cofactor. Newly synthesized cardiolipins undergo remodeling, a process carried out by the enzyme tafazzin. A mutated tafazzin gene disrupts this post-synthetic remodeling and causes Barth syndrome (BTHS), an X-linked human disease (PMID: 16973164). BTHS patients seem to lack acyl specificity and consequently, many potential cardiolipin species can exist (PMID: 16226238).

## Steps
1. NADH + Dihydroxyacetone phosphate + Hydrogen Ion => NAD + Glycerol 3-phosphate; enzyme: Glycerol-3-phosphate dehydrogenase [NAD(+)], cytoplasmic (GPD1)
2. Isotetradecanoyl-CoA + Glycerol 3-phosphate => Coenzyme A + LPA(i-14:0/0:0); enzyme: Glycerol-3-phosphate acyltransferase 1, mitochondrial (GPAM)
3. LPA(i-14:0/0:0) + Anteisotridecanoyl-CoA => Coenzyme A + PA(i-14:0/a-13:0); enzyme: 1-acyl-sn-glycerol-3-phosphate acyltransferase epsilon (AGPAT5)
4. Cytidine triphosphate + PA(i-14:0/a-13:0) => CDP-DG(i-14:0/a-13:0) + Pyrophosphate; enzyme: Phosphatidate cytidylyltransferase 2 (CDS2); EC 2.7.7.41
5. CDP-DG(i-14:0/a-13:0) + Glycerol 3-phosphate => Cytidine monophosphate + PGP(i-14:0/a-13:0); enzyme: CDP-diacylglycerol--glycerol-3-phosphate 3-phosphatidyltransferase, mitochondrial (PGS1); EC 2.7.8.5
6. Water + PGP(i-14:0/a-13:0) => PG(i-14:0/a-13:0) + Phosphate; enzyme: Phosphatidylglycerophosphatase and protein-tyrosine phosphatase 1 (PTPMT1)
7. PG(i-14:0/a-13:0) + CDP-DG(i-24:0/i-15:0) => Cytidine monophosphate + CL(i-14:0/a-13:0/i-24:0/i-15:0); enzyme: Cardiolipin synthase (CRLS1)

## Linked pathways
Glycolysis via Dihydroxyacetone phosphate

## Proteins
Phosphatidate cytidylyltransferase 2 (CDS2, O95674); Cardiolipin synthase (CRLS1, Q9UJA2); CDP-diacylglycerol--glycerol-3-phosphate 3-phosphatidyltransferase, mitochondrial (PGS1, Q32NB8); Glycerol-3-phosphate acyltransferase 1, mitochondrial (GPAM, Q9HCL2); Glycerol-3-phosphate dehydrogenase [NAD(+)], cytoplasmic (GPD1, P21695); Phosphatidylglycerophosphatase and protein-tyrosine phosphatase 1 (PTPMT1, Q8WUK0); 1-acyl-sn-glycerol-3-phosphate acyltransferase epsilon (AGPAT5, Q9NUQ2)

## Metabolites
Anteisotridecanoyl-CoA; CDP-DG(i-14:0/a-13:0); CDP-DG(i-24:0/i-15:0); CL(i-14:0/a-13:0/i-24:0/i-15:0); Coenzyme A; Cytidine monophosphate; Cytidine triphosphate; Dihydroxyacetone phosphate; Glycerol 3-phosphate; Hydrogen Ion; Isotetradecanoyl-CoA; LPA(i-14:0/0:0); NAD; NADH; PA(i-14:0/a-13:0); PG(i-14:0/a-13:0); PGP(i-14:0/a-13:0); Phosphate; Pyrophosphate; Water

## References
PMID 16678169, PMID 21173190, PMID 22409430, PMID 18238778, PMID 16460752, PMID 24549054, PMID 7772607, PMID 14702039, PMID 17974005